Pathway: Carbon metabolism - Chlamydia trachomatis F/11-96
KEGG pathway ctch01200
Organism: Chlamydia trachomatis F/11-96 (Prokaryotes > Bacteria > Chlamydiota > Chlamydia)
Genes are placed on KEGG's reference pathway by orthology. The organism may not use every step.
Class: Pathway map

Carbon metabolism is the most basic aspect of life. This map presents an overall view of central carbon metabolism, where the number of carbons is shown for each compound denoted by a circle, excluding a cofactor (CoA, CoM, THF, or THMPT) that is replaced by an asterisk. The map contains carbon utilization pathways of glycolysis (map00010), pentose phosphate pathway (map00030), and citrate cycle (map00020), and six known carbon fixation pathways (map00710 and map00720) as well as some pathways of methane metabolism (map00680). The six carbon fixation pathways are: (1) reductive pentose phosphate cycle (Calvin cycle) in plants and cyanobacteria that perform oxygenic photosynthesis, (2) reductive citrate cycle in photosynthetic green sulfur bacteria and some chemolithoautotrophs, (3) 3-hydroxypropionate bi-cycle in photosynthetic green nonsulfur bacteria, two variants of 4-hydroxybutyrate pathways in Crenarchaeota called (4) hydroxypropionate-hydroxybutyrate cycle and (5) dicarboxylate-hydroxybutyrate cycle, and (6) reductive acetyl-CoA pathway in methanogenic bacteria.

Pentose phosphate pathway (Pentose phosphate cycle) (module M00004, complete in this genome):
Step 1: beta-D-Glucose 6-phosphate => D-Glucono-1,5-lactone 6-phosphate. beta-D-Glucose 6-phosphate + NADP+ <=> D-Glucono-1,5-lactone 6-phosphate + NADPH + H+ (R02736, EC 1.1.1.363, 1.1.1.49). Catalysed by glucose-6-phosphate 1-dehydrogenase: O173_01005. Alternatively: beta-D-Glucose 6-phosphate + NAD+ <=> D-Glucono-1,5-lactone 6-phosphate + NADH + H+ (R10907, EC 1.1.1.363). Catalysed by glucose-6-phosphate 1-dehydrogenase: O173_01005.
Step 2: D-Glucono-1,5-lactone 6-phosphate => 6-Phospho-D-gluconate. D-Glucono-1,5-lactone 6-phosphate + H2O <=> 6-Phospho-D-gluconate (R02035, EC 3.1.1.31). Catalysed by 6-phosphogluconolactonase: O173_01010.
Step 3: 6-Phospho-D-gluconate => D-Ribulose 5-phosphate. 6-Phospho-D-gluconate + NADP+ <=> D-Ribulose 5-phosphate + CO2 + NADPH + H+ (R01528, EC 1.1.1.44). Catalysed by 6-phosphogluconate dehydrogenase: O173_00350. Alternatively: 6-Phospho-D-gluconate + NAD+ <=> D-Ribulose 5-phosphate + CO2 + NADH + H+ (R10221, EC 1.1.1.343). Catalysed by 6-phosphogluconate dehydrogenase: O173_00350.
Step 4: D-Ribulose 5-phosphate <=> D-Xylulose 5-phosphate (R01529, EC 5.1.3.1). Catalysed by ribulose-phosphate 3-epimerase: O173_00655.
Step 5: From the product of step 3: D-Ribulose 5-phosphate <=> D-Ribose 5-phosphate. D-Ribose 5-phosphate <=> D-Ribulose 5-phosphate (R01056, EC 5.3.1.6). Catalysed by ribose 5-phosphate isomerase A: O173_01155.
Step 6: D-Ribose 5-phosphate + D-Xylulose 5-phosphate <=> Sedoheptulose 7-phosphate + D-Glyceraldehyde 3-phosphate. Sedoheptulose 7-phosphate + D-Glyceraldehyde 3-phosphate <=> D-Ribose 5-phosphate + D-Xylulose 5-phosphate (R01641, EC 2.2.1.1). Catalysed by transketolase: O173_04190.
Step 7: Sedoheptulose 7-phosphate + D-Glyceraldehyde 3-phosphate <=> D-Erythrose 4-phosphate + D-Fructose 6-phosphate (R08575, EC 2.2.1.2). Catalysed by transaldolase: O173_01680.
Step 8: D-Erythrose 4-phosphate + D-Xylulose 5-phosphate <=> D-Fructose 6-phosphate + D-Glyceraldehyde 3-phosphate. D-Fructose 6-phosphate + D-Glyceraldehyde 3-phosphate <=> D-Erythrose 4-phosphate + D-Xylulose 5-phosphate (R01067, EC 2.2.1.1). Catalysed by transketolase: O173_04190.
Step 9: D-Fructose 6-phosphate <=> alpha-D-Glucose 6-phosphate. alpha-D-Glucose 6-phosphate <=> D-Fructose 6-phosphate (R13199, EC 5.3.1.9). Catalysed by glucose-6-phosphate isomerase: pgi (O173_02065).
Step 10: alpha-D-Glucose 6-phosphate <=> beta-D-Glucose 6-phosphate (R02739, EC 5.3.1.9). Catalysed by glucose-6-phosphate isomerase: pgi.

Glycolysis, core module involving three-carbon compounds (module M00002, complete in this genome):
Step 1: Glycerone phosphate <=> D-Glyceraldehyde 3-phosphate. D-Glyceraldehyde 3-phosphate <=> Glycerone phosphate (R01015, EC 5.3.1.1). Catalysed by triosephosphate isomerase (TIM): O173_01785.
Step 2: D-Glyceraldehyde 3-phosphate <=> 3-Phospho-D-glyceroyl phosphate. D-Glyceraldehyde 3-phosphate + Orthophosphate + NAD+ <=> 3-Phospho-D-glyceroyl phosphate + NADH + H+ (R01061, EC 1.2.1.12). Catalysed by glyceraldehyde 3-phosphate dehydrogenase (phosphorylating): O173_02805.
Step 3: 3-Phospho-D-glyceroyl phosphate <=> 3-Phospho-D-glycerate. ATP + 3-Phospho-D-glycerate <=> ADP + 3-Phospho-D-glyceroyl phosphate (R01512, EC 2.7.2.3). Catalysed by phosphoglycerate kinase: pgk (O173_03845).
Step 4: 3-Phospho-D-glycerate <=> 2-Phospho-D-glycerate. 2-Phospho-D-glycerate <=> 3-Phospho-D-glycerate (R01518, EC 5.4.2.11). Catalysed by 2,3-bisphosphoglycerate-dependent phosphoglycerate mutase: O173_04005.
Step 5: 2-Phospho-D-glycerate <=> Phosphoenolpyruvate. 2-Phospho-D-glycerate <=> Phosphoenolpyruvate + H2O (R00658, EC 4.2.1.11). Catalysed by enolase 1/2/3: O173_03230.
Step 6: Phosphoenolpyruvate => Pyruvate. ATP + Pyruvate <=> ADP + Phosphoenolpyruvate (R00200, EC 2.7.1.40). Catalysed by pyruvate kinase: O173_01810.

Reductive pentose phosphate cycle (Calvin cycle) (module M00165, partly present):
Step 1: CO2 + D-Ribulose 1,5-bisphosphate => 3-Phospho-D-glycerate. Reaction R00024. No gene is listed for this step.
Step 2: 3-Phospho-D-glycerate <=> 3-Phospho-D-glyceroyl phosphate. Reaction R01512 (pgk), as in step 3 of module M00002.
Step 3: 3-Phospho-D-glyceroyl phosphate <=> D-Glyceraldehyde 3-phosphate. Reaction R01061 (O173_02805), as in step 2 of module M00002.
Step 4: D-Glyceraldehyde 3-phosphate <=> Glycerone phosphate. Reaction R01015 (O173_01785), as in step 1 of module M00002.
Step 5: D-Glyceraldehyde 3-phosphate + Glycerone phosphate <=> D-Fructose 1,6-bisphosphate. D-Fructose 1,6-bisphosphate <=> Glycerone phosphate + D-Glyceraldehyde 3-phosphate (R01068, EC 4.1.2.13). Catalysed by fructose-bisphosphate aldolase, class I: O173_01165.
Step 6: D-Fructose 1,6-bisphosphate => D-Fructose 6-phosphate. Reaction R00762. No gene is listed for this step.
Step 7: D-Fructose 6-phosphate + D-Glyceraldehyde 3-phosphate <=> D-Erythrose 4-phosphate + D-Xylulose 5-phosphate. Reaction R01067 (O173_04190), as in step 8 of module M00004.
Step 8: D-Erythrose 4-phosphate + Glycerone phosphate => Sedoheptulose 1,7-bisphosphate. Sedoheptulose 1,7-bisphosphate <=> Glycerone phosphate + D-Erythrose 4-phosphate (R01829, EC 4.1.2.13). Catalysed by fructose-bisphosphate aldolase, class I: O173_01165.
Step 9: From the product of step 7: D-Erythrose 4-phosphate + D-Fructose 6-phosphate <=> Sedoheptulose 7-phosphate + D-Glyceraldehyde 3-phosphate. Reaction R08575 (O173_01680), as in step 7 of module M00004.
Step 10: From the product of step 8: Sedoheptulose 1,7-bisphosphate => Sedoheptulose 7-phosphate. Reaction R01845. No gene is listed for this step.
Step 11: Sedoheptulose 7-phosphate + D-Glyceraldehyde 3-phosphate <=> D-Ribose 5-phosphate + D-Xylulose 5-phosphate. Reaction R01641 (O173_04190), as in step 6 of module M00004.
Step 12: D-Ribose 5-phosphate <=> D-Ribulose 5-phosphate. Reaction R01056 (O173_01155), as in step 5 of module M00004.
Step 13: From the product of step 11: D-Xylulose 5-phosphate <=> D-Ribulose 5-phosphate. Reaction R01529 (O173_00655), as in step 4 of module M00004.
Step 14: D-Ribulose 5-phosphate => D-Ribulose 1,5-bisphosphate. Reaction R01523. No gene is listed for this step.

Citrate cycle, second carbon oxidation, 2-oxoglutarate => oxaloacetate (module M00011, partly present):
Step 1: 2-Oxoglutarate + Enzyme N6-(lipoyl)lysine => [Dihydrolipoyllysine-residue succinyltransferase] S-succinyldihydrolipoyllysine. 2-Oxoglutarate + Thiamin diphosphate <=> 3-Carboxy-1-hydroxypropyl-ThPP + CO2 (R00621, EC 1.2.4.2). Catalysed by 2-oxoglutarate dehydrogenase E1 component: O173_00295. Then: 3-Carboxy-1-hydroxypropyl-ThPP + Enzyme N6-(lipoyl)lysine <=> [Dihydrolipoyllysine-residue succinyltransferase] S-succinyldihydrolipoyllysine + Thiamin diphosphate (R03316, EC 1.2.4.2). Catalysed by 2-oxoglutarate dehydrogenase E1 component: O173_00295. Alternatively: 2-Oxoglutarate + Enzyme N6-(lipoyl)lysine <=> [Dihydrolipoyllysine-residue succinyltransferase] S-succinyldihydrolipoyllysine + CO2 (R01700, EC 1.2.4.2). Catalysed by 2-oxoglutarate dehydrogenase E1 component: O173_00295.
Step 2: [Dihydrolipoyllysine-residue succinyltransferase] S-succinyldihydrolipoyllysine => Succinyl-CoA + Enzyme N6-(dihydrolipoyl)lysine. Succinyl-CoA + Enzyme N6-(dihydrolipoyl)lysine <=> CoA + [Dihydrolipoyllysine-residue succinyltransferase] S-succinyldihydrolipoyllysine (R02570, EC 2.3.1.61). Catalysed by 2-oxoglutarate dehydrogenase E2 component (dihydrolipoamide succinyltransferase): O173_00300, O173_02185.
Step 3: Enzyme N6-(dihydrolipoyl)lysine => Enzyme N6-(lipoyl)lysine. Enzyme N6-(dihydrolipoyl)lysine + NAD+ <=> Enzyme N6-(lipoyl)lysine + NADH + H+ (R07618, EC 1.8.1.4). Catalysed by dihydrolipoyl dehydrogenase: O173_03075.
Step 4: Succinyl-CoA <=> Succinate. ATP + Succinate + CoA <=> ADP + Orthophosphate + Succinyl-CoA (R00405, EC 6.2.1.5). Catalysed by succinyl-CoA synthetase alpha subunit: O173_04605; succinyl-CoA synthetase beta subunit: sucC (O173_04600).
Step 5: Succinate <=> Fumarate. Quinone + Succinate <=> Hydroquinone + Fumarate (R02164, EC 1.3.5.1). Catalysed by succinate dehydrogenase iron-sulfur subunit: sdhB (O173_03250); succinate dehydrogenase cytochrome b subunit: O173_03255.
Step 6: Fumarate <=> (S)-Malate. (S)-Malate <=> Fumarate + H2O (R01082, EC 4.2.1.2). Catalysed by fumarate hydratase, class II: fumC (O173_04790).
Step 7: (S)-Malate <=> Oxaloacetate. (S)-Malate + NAD+ <=> Oxaloacetate + NADH + H+ (R00342, EC 1.1.1.37). Catalysed by malate dehydrogenase: O173_02060.

Further reactions:
* Acetyl-CoA => Malonyl-CoA. ATP + Acetyl-CoA + HCO3- <=> ADP + Orthophosphate + Malonyl-CoA (R00742, EC 6.4.1.2). Catalysed by acetyl-CoA carboxylase, biotin carboxylase subunit: O173_00670; acetyl-CoA carboxylase carboxyl transferase subunit alpha: O173_01440; acetyl-CoA carboxylase carboxyl transferase subunit beta: O173_01585; acetyl-CoA carboxylase biotin carboxyl carrier protein: O173_00665.
* D-Fructose 6-phosphate => D-Fructose 1,6-bisphosphate. ATP + D-Fructose 6-phosphate <=> ADP + D-Fructose 1,6-bisphosphate (R00756, EC 2.7.1.11). Catalysed by 6-phosphofructokinase 1: O173_01105.
* Glycine => L-Serine. 5,10-Methylenetetrahydrofolate + Glycine + H2O <=> Tetrahydrofolate + L-Serine (R00945, EC 2.1.2.1). Catalysed by glycine hydroxymethyltransferase: O173_02365.
* Glycine => Ammonia. Glycine + Tetrahydrofolate + NAD+ <=> 5,10-Methylenetetrahydrofolate + Ammonia + CO2 + NADH + H+ (R01221, EC 1.4.1.27). Catalysed by dihydrolipoyl dehydrogenase: O173_03075; glycine cleavage system H protein: O173_01525.
* 10-Formyltetrahydrofolate => 5,10-Methenyltetrahydrofolate. 5,10-Methenyltetrahydrofolate + H2O <=> 10-Formyltetrahydrofolate + H+ (R01655, EC 3.5.4.9). Catalysed by methylenetetrahydrofolate dehydrogenase (NADP+) / methenyltetrahydrofolate cyclohydrolase: O173_00430.
* 5,10-Methenyltetrahydrofolate => 5,10-Methylenetetrahydrofolate. 5,10-Methylenetetrahydrofolate + NADP+ <=> 5,10-Methenyltetrahydrofolate + NADPH (R01220, EC 1.5.1.5). Catalysed by methylenetetrahydrofolate dehydrogenase (NADP+) / methenyltetrahydrofolate cyclohydrolase: O173_00430.
* Dihydrolipoylprotein => Lipoylprotein. Dihydrolipoylprotein + NAD+ <=> Lipoylprotein + NADH + H+ (R03815, EC 1.8.1.4). Catalysed by dihydrolipoyl dehydrogenase: O173_03075.
* Pyruvate => Acetyl-CoA. Pyruvate + CoA + NAD+ <=> Acetyl-CoA + CO2 + NADH + H+ (R00209, EC 1.2.1.104). Catalysed by pyruvate dehydrogenase E1 component subunit alpha: O173_01335; pyruvate dehydrogenase E1 component subunit beta: O173_01340; dihydrolipoyl dehydrogenase: O173_03075; pyruvate dehydrogenase E2 component (dihydrolipoyllysine-residue acetyltransferase): O173_01345.
* 2-Oxoglutarate => Succinyl-CoA. 2-Oxoglutarate + CoA + NAD+ <=> Succinyl-CoA + CO2 + NADH + H+ (R08549, EC 1.2.1.105). Catalysed by 2-oxoglutarate dehydrogenase E1 component: O173_00295; dihydrolipoyl dehydrogenase: O173_03075; 2-oxoglutarate dehydrogenase E2 component (dihydrolipoamide succinyltransferase): O173_00300, O173_02185.
* alpha-D-Glucose 6-phosphate <=> beta-D-Fructose 6-phosphate (R02740, EC 5.3.1.9). Catalysed by glucose-6-phosphate isomerase: pgi.

Modules complete in this genome:
* Glycolysis, core module involving three-carbon compounds (M00002)
* Pentose phosphate pathway (Pentose phosphate cycle) (M00004)
* Pentose phosphate pathway, oxidative phase, glucose-6P => ribulose-5P (M00006)
* Pentose phosphate pathway, non-oxidative phase, fructose-6P => ribose-5P (M00007)
* Pyruvate oxidation, pyruvate => acetyl-CoA (M00307)
